Pathway: Tryptophan metabolism - Acidovorax sp. 1608163
KEGG pathway acio00380
Organism: Acidovorax sp. 1608163 (Prokaryotes > Bacteria > Betaproteobacteria > Acidovorax)
Genes are placed on KEGG's reference pathway by orthology. The organism may not use every step.
Only part of this genome's gene assignments is listed here.
Class: Metabolism > Amino acid metabolism

Reactions:
* L-Tryptophan => L-Formylkynurenine. L-Tryptophan + Oxygen <=> L-Formylkynurenine (R00678, EC 1.13.11.11). Catalysed by tryptophan 2,3-dioxygenase: kynA (EAG14_13670).
* L-Formylkynurenine => L-Kynurenine. L-Formylkynurenine + H2O <=> Formate + L-Kynurenine (R01959, EC 3.5.1.9). Catalysed by arylformamidase: EAG14_14770; arylformamidase: kynB (EAG14_13660).
* 3-Hydroxyanthranilate => Cinnavalininate. 2 3-Hydroxyanthranilate + 4 Oxygen <=> Cinnavalininate + 2 Superoxide + 2 Hydrogen peroxide + 2 H+ (R02670, EC 1.11.1.21). Catalysed by catalase-peroxidase: katG (EAG14_12050).
* Indole-3-acetaldehyde => Indole-3-acetate. Indole-3-acetaldehyde + NAD+ + H2O <=> Indole-3-acetate + NADH + H+ (R02678, EC 1.2.1.3). Catalysed by aldehyde dehydrogenase (NAD+): EAG14_08570, EAG14_12380.
* (Indol-3-yl)acetamide => Indole-3-acetate. (Indol-3-yl)acetamide + H2O <=> Indole-3-acetate + Ammonia (R03096, EC 3.5.1.4). Catalysed by amidase: EAG14_10895, EAG14_22280.
* Formylanthranilate => Anthranilate. Formylanthranilate + H2O <=> Formate + Anthranilate (R00988, EC 3.5.1.9). Catalysed by arylformamidase: EAG14_14770; arylformamidase: kynB.
* 2-Oxoadipate => Glutaryl-CoA. 2-Oxoadipate + CoA + NAD+ <=> Glutaryl-CoA + CO2 + NADH + H+ (R01933, EC 1.2.1.-). Catalysed by dihydrolipoyl dehydrogenase: lpdA (EAG14_10650), lpdA (EAG14_11230); 2-oxoglutarate dehydrogenase E2 component (dihydrolipoamide succinyltransferase): odhB (EAG14_11235).
* Glutaryl-CoA => Crotonoyl-CoA. Glutaryl-CoA + Electron-transferring flavoprotein <=> Crotonoyl-CoA + Reduced electron-transferring flavoprotein + CO2 (R02488, EC 1.3.8.6). Catalysed by glutaryl-CoA dehydrogenase: EAG14_13380.
* Crotonoyl-CoA => (S)-3-Hydroxybutanoyl-CoA. (S)-3-Hydroxybutanoyl-CoA <=> Crotonoyl-CoA + H2O (R03026, EC 4.2.1.17). Catalysed by enoyl-CoA hydratase: EAG14_15775.
* Acetoacetyl-CoA => Acetyl-CoA. 2 Acetyl-CoA <=> CoA + Acetoacetyl-CoA (R00238, EC 2.3.1.9). Catalysed by acetyl-CoA C-acetyltransferase: EAG14_03030, EAG14_09955, EAG14_11510, EAG14_11690, EAG14_18380.
* 5-Hydroxy-N-formylkynurenine => 5-Hydroxykynurenine. 5-Hydroxy-N-formylkynurenine + H2O <=> 5-Hydroxykynurenine + Formate (R04911, EC 3.5.1.9). Catalysed by arylformamidase: EAG14_14770; arylformamidase: kynB.
* 5-Hydroxyindoleacetaldehyde => 5-Hydroxyindoleacetate. 5-Hydroxyindoleacetaldehyde + NAD+ + H2O <=> 5-Hydroxyindoleacetate + H+ + NADH (R04903, EC 1.2.1.3). Catalysed by aldehyde dehydrogenase (NAD+): EAG14_08570, EAG14_12380.
